# Metabolic pathways - Herbaspirillum hiltneri (part 6 of 8)
KEGG pathway hht01100
Organism: Herbaspirillum hiltneri (Prokaryotes > Bacteria > Betaproteobacteria > Herbaspirillum)
The steps and any description are KEGG's general ones. This genome's genes are matched to them by orthology.

## Further reactions
  GlcNAc-pyrophosphoryldecaprenol + dTDP-L-rhamnose <=> Rhamnosyl-N-acetyl-glucosaminyl-decaprenyl diphosphate. dTDP-L-rhamnose + GlcNAc-pyrophosphoryldecaprenol <=> dTDP + Rhamnosyl-N-acetyl-glucosaminyl-decaprenyl diphosphate (R12077, EC 2.4.1.289). Catalysed by N-acetylglucosaminyl-diphospho-decaprenol L-rhamnosyltransferase: F506_01220.
  1D-myo-Inositol 3-phosphate <=> myo-Inositol. 1D-myo-Inositol 3-phosphate + H2O <=> myo-Inositol + Orthophosphate (R01187, EC 3.1.3.25). Catalysed by myo-inositol-1(or 4)-monophosphatase: F506_14025.
  N4-Acetylaminobutanal <=> 4-Acetamidobutanoate. N4-Acetylaminobutanal + NAD+ + H2O <=> 4-Acetamidobutanoate + NADH + H+ (R05050, EC 1.2.1.3). Catalysed by aldehyde dehydrogenase (NAD+): F506_12335, F506_16155, F506_21210.
  (S)-Malate <=> Pyruvate + CO2. (S)-Malate + NADP+ <=> Pyruvate + CO2 + NADPH + H+ (R00216, EC 1.1.1.40). Catalysed by malate dehydrogenase (oxaloacetate-decarboxylating)(NADP+): F506_18200.
  Dihydrolipoylprotein <=> Lipoylprotein. Dihydrolipoylprotein + NAD+ <=> Lipoylprotein + NADH + H+ (R03815, EC 1.8.1.4). Catalysed by dihydrolipoyl dehydrogenase: F506_04005, F506_08280, F506_10845.
  1-Acyl-sn-glycerol 3-phosphate <=> Phosphatidate. Phosphatidate + CoA <=> 1-Acyl-sn-glycerol 3-phosphate + Acyl-CoA (R02241, EC 2.3.1.51). Catalysed by 1-acyl-sn-glycerol-3-phosphate acyltransferase: F506_01180, F506_06860.
  2,5-Dioxopentanoate <=> 2-Oxoglutarate. 2,5-Dioxopentanoate + NADP+ + H2O <=> 2-Oxoglutarate + NADPH + H+ (R00264, EC 1.2.1.26, 1.2.1.3). Catalysed by aldehyde dehydrogenase (NAD+): F506_12335, F506_16155, F506_21210; 2,5-dioxopentanoate dehydrogenase: F506_21495.
  (S)-1-Pyrroline-5-carboxylate <=> L-Proline. L-Proline + NAD+ <=> (S)-1-Pyrroline-5-carboxylate + NADH + H+ (R01248, EC 1.5.1.2). Catalysed by pyrroline-5-carboxylate reductase: F506_05885.
  3-(Methylthio)propanoyl-CoA <=> 3-(Methylthio)acryloyl-CoA. 3-(Methylthio)propanoyl-CoA + Acceptor <=> 3-(Methylthio)acryloyl-CoA + Reduced acceptor (R11130, EC 1.3.99.41). Catalysed by 3-(methylsulfanyl)propanoyl-CoA dehydrogenase: F506_17170, F506_20565.
  Prephenate <=> 3-(4-Hydroxyphenyl)pyruvate. Prephenate + NAD+ <=> 3-(4-Hydroxyphenyl)pyruvate + CO2 + NADH + H+ (R01728, EC 1.3.1.12). Catalysed by prephenate dehydrogenase: F506_21045.
  Succinate semialdehyde <=> Succinate. Succinate semialdehyde + NAD+ + H2O <=> Succinate + NADH + H+ (R00713, EC 1.2.1.16). Catalysed by succinate-semialdehyde dehydrogenase / glutarate-semialdehyde dehydrogenase: gabD, F506_18520.
  Succinate semialdehyde <=> Succinate. Succinate semialdehyde + NADP+ + H2O <=> Succinate + NADPH + H+ (R00714, EC 1.2.1.16, 1.2.1.79). Catalysed by succinate-semialdehyde dehydrogenase / glutarate-semialdehyde dehydrogenase: gabD, F506_18520.
  Prephenate <=> L-Arogenate. Oxaloacetate + L-Arogenate <=> L-Aspartate + Prephenate (R01731, EC 2.6.1.57). Catalysed by aromatic-amino-acid transaminase: F506_10105.
  L-Arogenate <=> L-Phenylalanine. L-Arogenate <=> L-Phenylalanine + H2O + CO2 (R00691, EC 4.2.1.51, 4.2.1.91). Catalysed by cyclohexadienyl dehydratase: F506_03795; chorismate mutase / prephenate dehydratase: F506_21055.
  Starch <=> D-Glucose 1-phosphate. Starch + Orthophosphate <=> Amylose + D-Glucose 1-phosphate (R02111, EC 2.4.1.1). Catalysed by 4-alpha-glucanotransferase: F506_13185.
  D-Glucose 1-phosphate <=> D-Glucose 6-phosphate (R08639, EC 5.4.2.2). Catalysed by phosphomannomutase / phosphoglucomutase: F506_01325.
  D-Arginine <=> 5-Guanidino-2-oxopentanoate. D-Arginine + Acceptor + H2O <=> 5-Guanidino-2-oxopentanoate + Ammonia + Reduced acceptor (R11018, EC 1.4.99.6). Catalysed by D-arginine dehydrogenase: F506_04640.
  GDP-4-dehydro-6-deoxy-D-mannose <=> GDP-L-fucose. GDP-L-fucose + NADP+ <=> GDP-4-dehydro-6-deoxy-D-mannose + NADPH + H+ (R05692, EC 1.1.1.271). Catalysed by GDP-L-fucose synthase: F506_01305.
  Hexadecanoic acid <=> Palmitoyl-CoA. ATP + Hexadecanoic acid + CoA <=> AMP + Palmitoyl-CoA + Diphosphate (R01280, EC 6.2.1.3). Catalysed by long-chain-fatty-acid---CoA ligase: F506_02120, F506_12175, F506_17590.
  Ubiquinone + NADH + H+ => Ubiquinol + NAD+. Ubiquinone + NADH + H+ + 4 H+ <=> Ubiquinol + NAD+ + 4 H+ (R11945, EC 7.1.1.2). Catalysed by NADH-quinone oxidoreductase subunit A: F506_16675; NADH-quinone oxidoreductase subunit B: F506_16670; NADH-quinone oxidoreductase subunit C: F506_16665; NADH-quinone oxidoreductase subunit D: F506_16660; NADH-quinone oxidoreductase subunit E: F506_16655; NADH-quinone oxidoreductase subunit F: F506_16650; NADH-quinone oxidoreductase subunit G: F506_16645; NADH-quinone oxidoreductase subunit H: F506_16640; NADH-quinone oxidoreductase subunit I: F506_16635; NADH-quinone oxidoreductase subunit J: F506_16630; NADH-quinone oxidoreductase subunit K: F506_16625; NADH-quinone oxidoreductase subunit L: F506_16620; NADH-quinone oxidoreductase subunit M: F506_16615; NADH-quinone oxidoreductase subunit N: F506_16610.
  D-Ribose 5-phosphate <=> 5-Phospho-alpha-D-ribose 1-diphosphate. ATP + D-Ribose 5-phosphate <=> AMP + 5-Phospho-alpha-D-ribose 1-diphosphate (R01049, EC 2.7.6.1). Catalysed by ribose-phosphate pyrophosphokinase: F506_01800.
  2-Oxoadipate <=> Glutaryl-CoA. 2-Oxoadipate + CoA + NAD+ <=> Glutaryl-CoA + CO2 + NADH + H+ (R01933, EC 1.2.1.-). Catalysed by dihydrolipoyl dehydrogenase: F506_04005, F506_08280, F506_10845; 2-oxoglutarate dehydrogenase E2 component (dihydrolipoamide succinyltransferase): F506_10840.
  Malonyl-[acyl-carrier protein] + Hexadecanoyl-[acp] <=> 3-Oxostearoyl-[acp]. Hexadecanoyl-[acp] + Malonyl-[acyl-carrier protein] <=> 3-Oxostearoyl-[acp] + Acyl-carrier protein + CO2 (R07762, EC 2.3.1.179, 2.3.1.41). Catalysed by 3-oxoacyl-[acyl-carrier-protein] synthase I: F506_17435; 3-oxoacyl-[acyl-carrier-protein] synthase II: F506_09350, F506_17450.
  3-Oxostearoyl-[acp] <=> (3R)-3-Hydroxyoctadecanoyl-[acyl-carrier protein]. 3-Oxostearoyl-[acp] + NADPH + H+ <=> (3R)-3-Hydroxyoctadecanoyl-[acyl-carrier protein] + NADP+ (R07763, EC 1.1.1.100). Catalysed by 3-oxoacyl-[acyl-carrier protein] reductase: F506_01525, F506_01920, F506_02660, F506_03950, F506_08490, fabG, F506_16035, F506_22195.
  (3R)-3-Hydroxyoctadecanoyl-[acyl-carrier protein] <=> (2E)-Octadecenoyl-[acp]. (3R)-3-Hydroxyoctadecanoyl-[acyl-carrier protein] <=> (2E)-Octadecenoyl-[acp] + H2O (R07764, EC 2.3.1.-, 4.2.1.-). Catalysed by 3-hydroxyacyl-[acyl-carrier-protein] dehydratase: fabZ.
  (2E)-Octadecenoyl-[acp] <=> Octadecanoyl-[acyl-carrier protein]. (2E)-Octadecenoyl-[acp] + NADH + H+ <=> Octadecanoyl-[acyl-carrier protein] + NAD+ (R07765, EC 1.3.1.9). Catalysed by enoyl-[acyl-carrier protein] reductase I: F506_18465.
  Retinol <=> Retinal. Retinol + NAD+ <=> Retinal + NADH + H+ (R02124, EC 1.1.1.1). Catalysed by S-(hydroxymethyl)glutathione dehydrogenase / alcohol dehydrogenase: F506_15950; alcohol dehydrogenase, propanol-preferring: F506_13000.
  CoA <=> Acyl-carrier protein. CoA + Apo-[acyl-carrier protein] <=> Adenosine 3',5'-bisphosphate + Acyl-carrier protein (R01625, EC 2.7.8.7). Catalysed by holo-[acyl-carrier protein] synthase: F506_09420.
  Acetoacetyl-CoA <=> Acetoacetate. Succinyl-CoA + Acetoacetate <=> Succinate + Acetoacetyl-CoA (R00410, EC 2.8.3.5). Catalysed by 3-oxoacid CoA-transferase subunit A: F506_04565, F506_10595; 3-oxoacid CoA-transferase subunit B: F506_04570, F506_10600.
  Acetoacetyl-CoA <=> (S)-3-Hydroxybutanoyl-CoA. (S)-3-Hydroxybutanoyl-CoA + NADP+ <=> Acetoacetyl-CoA + NADPH + H+ (R01976, EC 1.1.1.157). Catalysed by 3-hydroxybutyryl-CoA dehydrogenase: F506_09775.
  (R)-3-Hydroxybutanoyl-CoA <=> Poly-beta-hydroxybutyrate. n (R)-3-Hydroxybutanoyl-CoA <=> Poly-beta-hydroxybutyrate + n CoA (R04254, EC 2.3.1.304). Catalysed by poly[(R)-3-hydroxyalkanoate] polymerase subunit PhaC: F506_10700, F506_13020.
  Poly-beta-hydroxybutyrate <=> (R)-3-((R)-3-Hydroxybutanoyloxy)butanoate. Poly-beta-hydroxybutyrate + H2O <=> Poly[(R)-3-hydroxybutanoate]x + (R)-3-((R)-3-Hydroxybutanoyloxy)butanoate (R05118, EC 3.1.1.75). Catalysed by poly(3-hydroxybutyrate) depolymerase: F506_06500, F506_14585.
  3-Oxopropanoate <=> beta-Alanine. L-Alanine + 3-Oxopropanoate <=> Pyruvate + beta-Alanine (R00907, EC 2.6.1.18). Catalysed by beta-alanine--pyruvate transaminase: F506_04530.
  Propanoyl-CoA <=> Propanoyl phosphate. Propanoyl-CoA + Orthophosphate <=> Propanoyl phosphate + CoA (R00921, EC 2.3.1.8). Catalysed by phosphate acetyltransferase: F506_13050.
  Propanoyl-CoA <=> 2-Methylacetoacetyl-CoA. Propanoyl-CoA + Acetyl-CoA <=> CoA + 2-Methylacetoacetyl-CoA (R00927, EC 2.3.1.16). Catalysed by acetyl-CoA acyltransferase: F506_20550.
  2,5-Dichloro-4-oxohex-2-enedioate <=> 2,5-Dichloro-carboxymethylenebut-2-en-4-olide. 2,5-Dichloro-carboxymethylenebut-2-en-4-olide + H2O <=> 2,5-Dichloro-4-oxohex-2-enedioate (R06835, EC 3.1.1.45). Catalysed by carboxymethylenebutenolidase: F506_01115.
  L-Glutamate <=> L-Glutamine. L-Glutamine + H2O <=> L-Glutamate + Ammonia (R00256, EC 3.5.1.2, 3.5.1.38, 6.3.5.5). Catalysed by glutaminase: F506_18980; carbamoyl-phosphate synthase large subunit: carB; carbamoyl-phosphate synthase small subunit: F506_18890; glutamin-(asparagin-)ase: F506_08165.
  L-Glutamate <=> D-Glutamate (R00260, EC 5.1.1.3). Catalysed by glutamate racemase: F506_09900.
  2-Oxoglutarate <=> L-Glutamate. 2 L-Glutamate + NADP+ <=> L-Glutamine + 2-Oxoglutarate + NADPH + H+ (R00114, EC 1.4.1.13). Catalysed by glutamate synthase (NADPH) large chain: F506_01780; glutamate synthase (NADPH) small chain: gltD.
  L-Glutamate <=> (S)-1-Pyrroline-5-carboxylate. (S)-1-Pyrroline-5-carboxylate + NAD+ + 2 H2O <=> L-Glutamate + NADH + H+ (R00707, EC 1.2.1.88). Catalysed by RHH-type transcriptional regulator, proline utilization regulon repressor / proline dehydrogenase / delta 1-pyrroline-5-carboxylate dehydrogenase: putA.
  2-Oxoglutarate <=> L-Glutamate. L-Glutamate + NAD+ + H2O <=> 2-Oxoglutarate + Ammonia + NADH + H+ (R00243, EC 1.4.1.3). Catalysed by glutamate dehydrogenase (NAD(P)+): F506_02155.
  Glyoxylate <=> 2-Hydroxy-3-oxopropanoate. 2 Glyoxylate <=> 2-Hydroxy-3-oxopropanoate + CO2 (R00013, EC 4.1.1.47). Catalysed by tartronate-semialdehyde synthase: F506_08810.
  Glyoxylate <=> Glycolate. Glycolate + NADP+ <=> Glyoxylate + NADPH + H+ (R00465, EC 1.1.1.79). Catalysed by glyoxylate/hydroxypyruvate/2-ketogluconate reductase: F506_14555, F506_17185.
  L-erythro-4-Hydroxyglutamate <=> L-1-Pyrroline-3-hydroxy-5-carboxylate. L-1-Pyrroline-3-hydroxy-5-carboxylate + NAD+ + 2 H2O <=> L-erythro-4-Hydroxyglutamate + NADH + H+ (R04444, EC 1.2.1.88). Catalysed by RHH-type transcriptional regulator, proline utilization regulon repressor / proline dehydrogenase / delta 1-pyrroline-5-carboxylate dehydrogenase: putA.
  L-erythro-4-Hydroxyglutamate <=> L-1-Pyrroline-3-hydroxy-5-carboxylate. L-1-Pyrroline-3-hydroxy-5-carboxylate + NADP+ + 2 H2O <=> L-erythro-4-Hydroxyglutamate + NADPH + H+ (R04445, EC 1.2.1.88). Catalysed by RHH-type transcriptional regulator, proline utilization regulon repressor / proline dehydrogenase / delta 1-pyrroline-5-carboxylate dehydrogenase: putA.
  L-erythro-4-Hydroxyglutamate <=> L-4-Hydroxyglutamate semialdehyde. L-erythro-4-Hydroxyglutamate + NADH + H+ <=> L-4-Hydroxyglutamate semialdehyde + NAD+ + H2O (R05051, EC 1.2.1.88). Catalysed by RHH-type transcriptional regulator, proline utilization regulon repressor / proline dehydrogenase / delta 1-pyrroline-5-carboxylate dehydrogenase: putA.
  (4R)-4-Hydroxy-2-oxoglutarate <=> L-erythro-4-Hydroxyglutamate. D-Aspartate + (4R)-4-Hydroxy-2-oxoglutarate <=> Oxaloacetate + L-erythro-4-Hydroxyglutamate (R05053, EC 2.6.1.21). Catalysed by D-alanine transaminase: F506_22290.
  Glyoxylate <=> Glycolate. Glycolate + Acceptor <=> Glyoxylate + Reduced acceptor (R00476, EC 1.1.99.14). Catalysed by glycolate dehydrogenase FAD-linked subunit: F506_02325; glycolate dehydrogenase FAD-binding subunit: glcE; glycolate dehydrogenase iron-sulfur subunit: glcF.
  L-Serine + Glyoxylate <=> Glycine + Hydroxypyruvate. L-Serine + Pyruvate <=> Hydroxypyruvate + L-Alanine (R00585, EC 2.6.1.51). Catalysed by alanine-glyoxylate transaminase / serine-glyoxylate transaminase / serine-pyruvate transaminase: F506_15510.
  Hydroxypyruvate <=> 2-Hydroxy-3-oxopropanoate (R01394, EC 5.3.1.22). Catalysed by hydroxypyruvate isomerase: F506_08815.
  alpha-Aminopropiononitrile <=> Alanine. alpha-Aminopropiononitrile + 2 H2O <=> Alanine + Ammonia (R03542, EC 3.5.5.1). Catalysed by nitrilase: F506_05350.
  gamma-Amino-gamma-cyanobutanoate <=> Glutamate. gamma-Amino-gamma-cyanobutanoate + 2 H2O <=> Glutamate + Ammonia (R01887, EC 3.5.5.1). Catalysed by nitrilase: F506_05350.
  L-Aspartate <=> D-Aspartate (R00491, EC 5.1.1.13). Catalysed by aspartate racemase: F506_00115.
  Pyruvate <=> (S)-Lactate. (S)-Lactate + 2 Ferricytochrome c <=> Pyruvate + 2 Ferrocytochrome c + 2 H+ (R00196, EC 1.1.2.3). Catalysed by L-lactate dehydrogenase (cytochrome): lldD (F506_12035).
  Acetate <=> Acetyl adenylate. ATP + Acetate <=> Diphosphate + Acetyl adenylate (R00316, EC 6.2.1.1). Catalysed by acetyl-CoA synthetase: F506_05995, F506_09885.
  Acetyl adenylate <=> Acetyl-CoA. Acetyl adenylate + CoA <=> AMP + Acetyl-CoA (R00236, EC 6.2.1.1). Catalysed by acetyl-CoA synthetase: F506_05995, F506_09885.
  Acetaldehyde <=> Acetate. Acetaldehyde + NAD+ + H2O <=> Acetate + NADH + H+ (R00710, EC 1.2.1.3). Catalysed by aldehyde dehydrogenase (NAD+): F506_12335, F506_16155, F506_21210.
  Acetaldehyde <=> Phosphonoacetaldehyde. Phosphonoacetaldehyde + H2O <=> Acetaldehyde + Orthophosphate (R00747, EC 3.11.1.1). Catalysed by phosphonoacetaldehyde hydrolase: F506_12475.
  Pyruvate <=> (R)-Lactate. (R)-Lactate + 2 Ferricytochrome c <=> Pyruvate + 2 Ferrocytochrome c + 2 H+ (R00197, EC 1.1.2.4). Catalysed by D-lactate dehydrogenase (cytochrome): F506_02315.
  Pyruvate <=> Acetyl-CoA. Pyruvate + CoA + NAD+ <=> Acetyl-CoA + CO2 + NADH + H+ (R00209, EC 1.2.1.104). Catalysed by pyruvate dehydrogenase E1 component: aceE (F506_08270), F506_18910; dihydrolipoyl dehydrogenase: F506_04005, F506_08280, F506_10845; pyruvate dehydrogenase E2 component (dihydrolipoyllysine-residue acetyltransferase): F506_04000, F506_08275.
  Pyruvate <=> L-Cysteine. L-Cysteine + H2O <=> Hydrogen sulfide + Pyruvate + Ammonia (R00782, EC 4.4.1.13). Catalysed by cysteine-S-conjugate beta-lyase: F506_10725.
  L-Cystine <=> Thiocysteine. L-Cystine + H2O <=> Pyruvate + Ammonia + Thiocysteine (R02408, EC 4.4.1.13). Catalysed by cysteine-S-conjugate beta-lyase: F506_10725.
  Pyruvate <=> D-Alanine. D-Alanine + 2-Oxoglutarate <=> Pyruvate + D-Glutamate (R01148, EC 2.6.1.21). Catalysed by D-alanine transaminase: F506_22290.
  D-Alanine <=> D-Alanyl-D-alanine. ATP + 2 D-Alanine <=> ADP + Orthophosphate + D-Alanyl-D-alanine (R01150, EC 6.3.2.4). Catalysed by D-alanine-D-alanine ligase: F506_00535.
  Pyruvate <=> D-Alanine. D-Amino acid + Pyruvate <=> 2-Oxo acid + D-Alanine (R01344, EC 2.6.1.21). Catalysed by D-alanine transaminase: F506_22290.
  Pyruvate <=> Mercaptopyruvate. Mercaptopyruvate + Thioredoxin <=> Hydrogen sulfide + Pyruvate + Thioredoxin disulfide (R03105, EC 2.8.1.2). Catalysed by thiosulfate/3-mercaptopyruvate sulfurtransferase: F506_02280.
  Pyruvate <=> Acetate. Pyruvate + Ubiquinone + H2O <=> Acetate + Ubiquinol + CO2 (R03145, EC 1.2.5.1). Catalysed by pyruvate dehydrogenase (quinone): F506_13150.
  L-Cysteine + [Enzyme]-cysteine <=> [Enzyme]-S-sulfanylcysteine. [Enzyme]-cysteine + L-Cysteine <=> [Enzyme]-S-sulfanylcysteine + L-Alanine (R07460, EC 2.8.1.7). Catalysed by cysteine desulfurase: F506_13465, F506_15345.
  Phosphoenolpyruvate <=> Pyruvate. Nucleoside triphosphate + Pyruvate <=> NDP + Phosphoenolpyruvate (R02320, EC 2.7.1.40). Catalysed by pyruvate kinase: F506_06650, F506_08830.
  Oxaloacetate <=> L-Aspartate. L-Aspartate + H2O + Oxygen <=> Oxaloacetate + Ammonia + Hydrogen peroxide (R00357, EC 1.4.3.16). Catalysed by L-aspartate oxidase: F506_11905.
  2-Oxoglutarate <=> Succinyl-CoA. 2-Oxoglutarate + CoA + NAD+ <=> Succinyl-CoA + CO2 + NADH + H+ (R08549, EC 1.2.1.105). Catalysed by 2-oxoglutarate dehydrogenase E1 component: F506_09985, sucA; dihydrolipoyl dehydrogenase: F506_04005, F506_08280, F506_10845; 2-oxoglutarate dehydrogenase E2 component (dihydrolipoamide succinyltransferase): F506_10840.
  D-Glutamate <=> D-Glutamine. D-Glutamine + H2O <=> D-Glutamate + Ammonia (R01579, EC 3.5.1.2, 3.5.1.38). Catalysed by glutaminase: F506_18980; glutamin-(asparagin-)ase: F506_08165.
  (3S)-Citramalyl-CoA <=> (S)-2-Methylmalate. Succinyl-CoA + (S)-2-Methylmalate <=> Succinate + (3S)-Citramalyl-CoA (R03154, EC 2.8.3.22). Catalysed by itaconate CoA-transferase: F506_15995.
  Succinate semialdehyde <=> 2,4-Dihydroxyhept-2-enedioate. Succinate semialdehyde + Pyruvate <=> 2,4-Dihydroxyhept-2-enedioate (R01647, EC 4.1.2.52). Catalysed by 4-hydroxy-2-oxoheptanedioate aldolase: F506_00420.
  4-Hydroxybutanoic acid <=> Succinate semialdehyde. 4-Hydroxybutanoic acid + NAD+ <=> Succinate semialdehyde + NADH + H+ (R01644, EC 1.1.1.61). Catalysed by 4-hydroxybutyrate dehydrogenase: F506_21500.
  2-Methylpropanoyl-CoA <=> 2-Methylprop-2-enoyl-CoA. 2-Methylpropanoyl-CoA + Acceptor <=> 2-Methylprop-2-enoyl-CoA + Reduced acceptor (R02661, EC 1.3.8.7). Catalysed by acyl-CoA dehydrogenase: F506_16005.
  2-Methylprop-2-enoyl-CoA <=> (S)-3-Hydroxyisobutyryl-CoA. 2-Methylprop-2-enoyl-CoA + H2O <=> (S)-3-Hydroxyisobutyryl-CoA (R04224, EC 4.2.1.17). Catalysed by enoyl-CoA hydratase: F506_01975.
  (S)-3-Hydroxyisobutyrate <=> (S)-Methylmalonate semialdehyde. (S)-3-Hydroxyisobutyrate + NAD+ <=> (S)-Methylmalonate semialdehyde + NADH + H+ (R05066, EC 1.1.1.31). Catalysed by 3-hydroxyisobutyrate dehydrogenase: F506_14915, F506_21215.
  (S)-Methylmalonate semialdehyde <=> Propanoyl-CoA. (S)-Methylmalonate semialdehyde + CoA + NAD+ <=> Propanoyl-CoA + CO2 + NADH + H+ (R00935, EC 1.2.1.27). Catalysed by malonate-semialdehyde dehydrogenase (acetylating) / methylmalonate-semialdehyde dehydrogenase: F506_04525, F506_14920, F506_22420.
  (S)-Methylmalonate semialdehyde <=> Methylmalonate. (S)-Methylmalonate semialdehyde + NAD+ + H2O <=> Methylmalonate + NADH + H+ (R03869, EC 1.2.1.3). Catalysed by aldehyde dehydrogenase (NAD+): F506_12335, F506_16155, F506_21210.
  (S)-Methylmalonate semialdehyde <=> L-3-Aminoisobutanoate. L-Alanine + (S)-Methylmalonate semialdehyde <=> Pyruvate + L-3-Aminoisobutanoate (R04187, EC 2.6.1.18). Catalysed by beta-alanine--pyruvate transaminase: F506_04530.
  Phosphatidylcholine <=> Phosphatidate. Phosphatidylcholine + H2O <=> Phosphatidate + Choline (R01310, EC 3.1.4.4). Catalysed by phospholipase D1/2: F506_15575.
  D-Phenylalanine <=> Phenylpyruvate. D-Phenylalanine + H2O + Quinone <=> Phenylpyruvate + Ammonia + Hydroquinone (R01374, EC 1.4.5.1). Catalysed by D-amino-acid dehydrogenase: F506_00425, F506_08180, F506_11355, F506_12245, F506_14195, F506_18930.
  Phenylpyruvate <=> 2-Hydroxyphenylacetate. Phenylpyruvate + Oxygen <=> 2-Hydroxyphenylacetate + CO2 (R01372, EC 1.13.11.27). Catalysed by 4-hydroxyphenylpyruvate dioxygenase: F506_14225.
  D-Phenylalanine <=> Phenylpyruvate. D-Phenylalanine + 2-Oxoglutarate <=> Phenylpyruvate + D-Glutamate (R01582, EC 2.6.1.21). Catalysed by D-alanine transaminase: F506_22290.
  2-Phenylacetamide <=> Phenylacetic acid. 2-Phenylacetamide + H2O <=> Phenylacetic acid + Ammonia (R02540, EC 3.5.1.4). Catalysed by amidase: F506_04635, amiE (F506_04850), F506_19315.
  2,5-Dihydroxybenzoate <=> Maleylpyruvate. 2,5-Dihydroxybenzoate + Oxygen <=> Maleylpyruvate (R02656, EC 1.13.11.4). Catalysed by gentisate 1,2-dioxygenase: F506_11270.
  3-Fumarylpyruvate <=> Fumarate + Pyruvate. 3-Fumarylpyruvate + H2O <=> Fumarate + Pyruvate (R01085, EC 3.7.1.20). Catalysed by fumarylpyruvate hydrolase: F506_07340.
  L-Phenylalanine <=> L-Tyrosine. Tetrahydrobiopterin + L-Phenylalanine + Oxygen <=> Dihydrobiopterin + L-Tyrosine + H2O (R01795, EC 1.14.16.1). Catalysed by phenylalanine-4-hydroxylase: F506_03010.
  Itaconate <=> Itaconyl-CoA. ATP + Itaconate + CoA <=> ADP + Orthophosphate + Itaconyl-CoA (R02404, EC 6.2.1.5). Catalysed by succinyl-CoA synthetase alpha subunit: F506_06585; succinyl-CoA synthetase beta subunit: sucC.
  Itaconate <=> Itaconyl-CoA. Succinyl-CoA + Itaconate <=> Succinate + Itaconyl-CoA (R02407, EC 2.8.3.-). Catalysed by itaconate CoA-transferase: F506_15995.
  D-Ribulose 5-phosphate <=> D-Ribulose. ATP + D-Ribulose <=> ADP + D-Ribulose 5-phosphate (R01526, EC 2.7.1.16). Catalysed by ribulokinase: F506_22360.
  GTP <=> Guanosine 3'-diphosphate 5'-triphosphate. ATP + GTP <=> AMP + Guanosine 3'-diphosphate 5'-triphosphate (R00429, EC 2.7.6.5). Catalysed by GTP pyrophosphokinase: F506_15525; GTP diphosphokinase / guanosine-3',5'-bis(diphosphate) 3'-diphosphatase: F506_16255.
  Guanosine 3'-diphosphate 5'-triphosphate <=> Guanosine 3',5'-bis(diphosphate). Guanosine 3'-diphosphate 5'-triphosphate + H2O <=> Guanosine 3',5'-bis(diphosphate) + Orthophosphate (R03409, EC 3.6.1.11, 3.6.1.40). Catalysed by exopolyphosphatase / guanosine-5'-triphosphate,3'-diphosphate pyrophosphatase: F506_17015.
  Guanosine 3',5'-bis(diphosphate) <=> GDP. Guanosine 3',5'-bis(diphosphate) + H2O <=> GDP + Diphosphate (R00336, EC 3.1.7.2). Catalysed by GTP diphosphokinase / guanosine-3',5'-bis(diphosphate) 3'-diphosphatase: F506_16255.
  GDP <=> GTP. GTP + Pyruvate <=> GDP + Phosphoenolpyruvate (R00430, EC 2.7.1.40). Catalysed by pyruvate kinase: F506_06650, F506_08830.
  GTP <=> 3',5'-Cyclic GMP. GTP <=> 3',5'-Cyclic GMP + Diphosphate (R00434, EC 4.6.1.1). Catalysed by adenylate cyclase: F506_00320.
  Xanthosine 5'-phosphate <=> Xanthosine. Xanthosine 5'-phosphate + H2O <=> Xanthosine + Orthophosphate (R02719, EC 3.1.3.5). Catalysed by 5'-nucleotidase: F506_03170; 5'/3'-nucleotidase: F506_10875.
  Xanthosine <=> Xanthine. Xanthosine + Orthophosphate <=> Xanthine + alpha-D-Ribose 1-phosphate (R02297, EC 2.4.2.1). Catalysed by purine/pyrimidine-nucleoside phosphorylase: F506_18585.
  dGTP <=> dGMP. dGTP + H2O <=> dGMP + Diphosphate (R01855, EC 3.6.1.-). Catalysed by XTP/dITP diphosphohydrolase: F506_16230.
  dGTP <=> Deoxyguanosine. dGTP + H2O <=> Deoxyguanosine + Triphosphate (R01856, EC 3.1.5.1). Catalysed by dGTPase: F506_03245.
  Deoxyguanosine <=> dGMP. dGMP + H2O <=> Deoxyguanosine + Orthophosphate (R01968, EC 3.1.3.5). Catalysed by 5'-nucleotidase: F506_03170; 5'/3'-nucleotidase: F506_10875.
  Dihydrofolate <=> Folate. Dihydrofolate + NAD+ <=> Folate + NADH + H+ (R02235, EC 1.5.1.3). Catalysed by dihydrofolate reductase: F506_20800.
  Folate <=> Tetrahydrofolate. Tetrahydrofolate + 2 NAD+ <=> Folate + 2 NADH + 2 H+ (R00937, EC 1.5.1.3). Catalysed by dihydrofolate reductase: F506_20800.
  Tetrahydrofolate <=> 10-Formyltetrahydrofolate. 10-Formyltetrahydrofolate + H2O <=> Formate + Tetrahydrofolate (R00944, EC 3.5.1.10). Catalysed by formyltetrahydrofolate deformylase: purU (F506_14730).
  Folinic acid <=> 5,10-Methenyltetrahydrofolate. ATP + Folinic acid + H+ <=> ADP + Orthophosphate + 5,10-Methenyltetrahydrofolate (R02301, EC 6.3.3.2). Catalysed by 5-formyltetrahydrofolate cyclo-ligase: F506_02980.
  Tetrahydrofolate <=> 10-Formyltetrahydrofolate. L-Methionyl-tRNA + 10-Formyltetrahydrofolate <=> Tetrahydrofolate + N-Formylmethionyl-tRNA (R03940, EC 2.1.2.9). Catalysed by methionyl-tRNA formyltransferase: F506_03835, F506_10470.
  Folate <=> Tetrahydrofolate. Tetrahydrofolate + 2 NADP+ <=> Folate + 2 NADPH + 2 H+ (R00940, EC 1.5.1.3). Catalysed by dihydrofolate reductase: F506_20800.
  Dihydrofolate <=> Folate. Dihydrofolate + NADP+ <=> Folate + NADPH + H+ (R02236, EC 1.5.1.3). Catalysed by dihydrofolate reductase: F506_20800.
  L-Methionine <=> Methanethiol. O-Acetyl-L-homoserine + Methanethiol <=> L-Methionine + Acetate (R00651, EC 2.5.1.49). Catalysed by O-acetylhomoserine (thiol)-lyase: F506_08695.
  Thiosulfate <=> Sulfite. Thiosulfate + Cyanide ion <=> Sulfite + Thiocyanate (R01931, EC 2.8.1.1). Catalysed by thiosulfate/3-mercaptopyruvate sulfurtransferase: F506_02280.
  P1,P4-Bis(5'-adenosyl)tetraphosphate <=> ADP. P1,P4-Bis(5'-adenosyl)tetraphosphate + H2O <=> 2 ADP (R00125, EC 3.6.1.41). Catalysed by bis(5'-nucleosyl)-tetraphosphatase (symmetrical): F506_01185.
  AMP <=> Adenine. AMP + H2O <=> Adenine + D-Ribose 5-phosphate (R00182, EC 3.2.2.4). Catalysed by AMP nucleosidase: F506_01745.
  AMP <=> Adenosine. ATP + Adenosine <=> ADP + AMP (R00185, EC 2.7.1.20). Catalysed by adenosine kinase: F506_00770.
  Adenosine <=> Adenine. Adenosine + Orthophosphate <=> Adenine + alpha-D-Ribose 1-phosphate (R01561, EC 2.4.2.1). Catalysed by purine-nucleoside/S-methyl-5'-thioadenosine phosphorylase / adenosine deaminase: F506_10675; purine/pyrimidine-nucleoside phosphorylase: F506_18585.
  ATP <=> 3',5'-Cyclic AMP. ATP <=> 3',5'-Cyclic AMP + Diphosphate (R00089, EC 4.6.1.1). Catalysed by adenylate cyclase: F506_00320.
  3',5'-Cyclic AMP <=> AMP. 3',5'-Cyclic AMP + H2O <=> AMP (R00191, EC 3.1.4.53). Catalysed by 3',5'-cyclic-AMP phosphodiesterase: F506_06295, F506_13610.
  dATP <=> dADP. dATP + Pyruvate <=> dADP + Phosphoenolpyruvate (R01138, EC 2.7.1.40). Catalysed by pyruvate kinase: F506_06650, F506_08830.
  dADP <=> dAMP. ATP + dAMP <=> ADP + dADP (R01547, EC 2.7.4.3). Catalysed by adenylate kinase: F506_08045.
  dAMP <=> Deoxyadenosine. dAMP + H2O <=> Deoxyadenosine + Orthophosphate (R02088, EC 3.1.3.5). Catalysed by 5'-nucleotidase: F506_03170; 5'/3'-nucleotidase: F506_10875.
  Methanesulfonic acid <=> Sulfite. Methanesulfonic acid + Reduced FMN + Oxygen <=> FMN + Sulfite + H2O + Formaldehyde (R10206, EC 1.14.14.34, 1.14.14.5). Catalysed by FMN reductase: F506_14470; alkanesulfonate monooxygenase: F506_14460.
  Cob(I)yrinate a,c diamide <=> Adenosyl cobyrinate a,c diamide. Cob(I)yrinate a,c diamide + ATP <=> Adenosyl cobyrinate a,c diamide + Triphosphate (R05220, EC 2.5.1.17). Catalysed by cob(I)alamin adenosyltransferase: F506_02310; cob(I)alamin adenosyltransferase: F506_13795.
  Hypoxanthine <=> Adenine. Adenine + H2O <=> Hypoxanthine + Ammonia (R01244, EC 3.5.4.2). Catalysed by adenine deaminase: F506_03135.
  Dimethylallyl diphosphate <=> tRNA containing 6-isopentenyladenosine. Dimethylallyl diphosphate + tRNA adenine <=> Diphosphate + tRNA containing 6-isopentenyladenosine (R01122, EC 2.5.1.75). Catalysed by tRNA dimethylallyltransferase: F506_06945.
  3-Methyl-2-oxobutanoic acid <=> L-Valine. L-Valine + Pyruvate <=> 3-Methyl-2-oxobutanoic acid + L-Alanine (R01215, EC 2.6.1.66). Catalysed by alanine-synthesizing transaminase: F506_10500.
  3-Methyl-2-oxobutanoic acid <=> [Dihydrolipoyllysine-residue (2-methylpropanoyl)transferase] S-(2-methylpropanoyl)dihydrolipoyllysine. 3-Methyl-2-oxobutanoic acid + Enzyme N6-(lipoyl)lysine <=> [Dihydrolipoyllysine-residue (2-methylpropanoyl)transferase] S-(2-methylpropanoyl)dihydrolipoyllysine + CO2 (R01701, EC 1.2.4.4). Catalysed by 2-oxoisovalerate dehydrogenase E1 component: F506_03990.
  2-Oxobutanoate <=> 2-(alpha-Hydroxypropyl)thiamine diphosphate. 2-Oxobutanoate + Thiamin diphosphate <=> 2-(alpha-Hydroxypropyl)thiamine diphosphate + CO2 (R10996, EC 1.2.4.4). Catalysed by 2-oxoisovalerate dehydrogenase E1 component: F506_03990.
  2-(alpha-Hydroxypropyl)thiamine diphosphate <=> Enzyme N6-(S-propyldihydrolipoyl)lysine. 2-(alpha-Hydroxypropyl)thiamine diphosphate + Enzyme N6-(lipoyl)lysine <=> Enzyme N6-(S-propyldihydrolipoyl)lysine + Thiamin diphosphate (R10997, EC 1.2.4.4). Catalysed by 2-oxoisovalerate dehydrogenase E1 component: F506_03990.
  (S)-3-Methyl-2-oxopentanoic acid <=> [Dihydrolipoyllysine-residue (2-methylpropanoyl)transferase] S-(2-methylbutanoyl)dihydrolipoyllysine. (S)-3-Methyl-2-oxopentanoic acid + Enzyme N6-(lipoyl)lysine <=> [Dihydrolipoyllysine-residue (2-methylpropanoyl)transferase] S-(2-methylbutanoyl)dihydrolipoyllysine + CO2 (R04225, EC 1.2.4.4). Catalysed by 2-oxoisovalerate dehydrogenase E1 component: F506_03990.
  D-Fructose <=> D-Fructose 6-phosphate. ATP + D-Fructose <=> ADP + D-Fructose 6-phosphate (R00760, EC 2.7.1.4). Catalysed by fructokinase: F506_01025, F506_11370.
  D-Fructose 1-phosphate <=> Glycerone phosphate. D-Fructose 1-phosphate <=> Glycerone phosphate + D-Glyceraldehyde (R02568, EC 4.1.2.13). Catalysed by fructose-bisphosphate aldolase, class II: F506_06655.
